One subsystem of allOutput (diCenzo-GC/S_meliloti_pSymA_swapping), a genome-scale metabolic model of an organism or community that the file does not name: 6 reactions and 4 genes.
The model file names no subsystems; reactions are grouped by the subsystem or pathway that their identifiers have in BiGG, VMH, KEGG or MetaCyc, so a group may be only a fragment of its pathway.

1. Undecaprenyl-diphosphate phosphohydrolase, EC 3.6.1.27
   H2O + Bactoprenyl diphosphate -> H+ + Phosphate + Undecaprenylphosphate  (cytosol)
   Genes: Annotated_BL225C.CDS.10569

2. UDPMurAc(oyl-L-Ala-D-gamma-Glu-L-Lys-D-Ala-D-Ala):undecaprenyl-, EC 2.7.8.13
   Undecaprenylphosphate + UDPMurAc(oyl-L-Ala-D-gamma-Glu-L-Lys-D-Ala-D-Ala) <-> UMP + MurAc(oyl-L-Ala-D-gamma-Glu-L-Lys-D-Ala-D-Ala)-diphospho- undecaprenol  (cytosol)
   Genes: Annotated_BL225C.CDS.9133

3. UDPMurAc(oyl-L-Ala-D-gamma-Glu-L-Lys-D-Ala-D-Ala):undecaprenyl-, EC 2.7.8.13
   Undecaprenylphosphate + UDP-N-acetylmuramoyl-L-alanyl-D-glutamyl-6-carboxy-L-lysyl-D-alanyl- D-alanine <-> UMP + Undecaprenyl-diphospho-N-acetylmuramoyl-L-alanyl-D-glutamyl-meso-2-6-diaminopimeloyl-D-alanyl-D-alanine  (cytosol)
   Genes: Annotated_BL225C.CDS.9133

4. UDP-N-acetylglucosamine-N-acetylmuramyl-(pentapeptide)pyrophosphoryl-undecaprenol N-acetylglucosamine transferase, EC 2.4.1.227
   UDP-N-acetylglucosamine + Undecaprenyl-diphospho-N-acetylmuramoyl-L-alanyl-D-glutamyl-meso-2-6-diaminopimeloyl-D-alanyl-D-alanine <-> UDP + Undecaprenyl-diphospho-N-acetylmuramoyl--N-acetylglucosamine-L-ala-D-glu-meso-2-6-diaminopimeloyl-D-ala-D-ala  (cytosol)
   Genes: Annotated_BL225C.CDS.9130

5. UDP-N-acetylglucosamine-N-acetylmuramyl-(pentapeptide)pyrophosphoryl-undecaprenol N-acetylglucosamine transferase, EC 2.4.1.227
   UDP-N-acetylglucosamine + MurAc(oyl-L-Ala-D-gamma-Glu-L-Lys-D-Ala-D-Ala)-diphospho- undecaprenol <-> UDP + Undecaprenyl-diphospho-N-acetylmuramoyl-(N-acetylglucosamine)-L-alanyl-gamma-D-glutamyl-L-lysyl-D-alanyl-D-alanine  (cytosol)
   Genes: Annotated_BL225C.CDS.9130

6. Undecaprenyl-diphospho-N-acetylmuramoyl-(N-acetylglucosamine)-, EC 6.3.5.-
   ATP + NH3 + Undecaprenyl-diphospho-N-acetylmuramoyl-(N-acetylglucosamine)-L-alanyl-gamma-D-glutamyl-L-lysyl-D-alanyl-D-alanine -> H+ + Phosphate + ADP + Undecaprenyl-diphospho-N-acetylmuramoyl-(N-acetylglucosamine)-L-alanyl-D-isoglutaminyl-L-lysyl-D-alanyl-D-alanine  (cytosol)
   Genes: Annotated_BL225C.CDS.8524

Genes: Annotated_BL225C.CDS.8524, Annotated_BL225C.CDS.9130, Annotated_BL225C.CDS.10569, Annotated_BL225C.CDS.9133

Subsystem: Peptidoglycan biosynthesis